One subsystem of ecMouseGEM_batch (ecModels, model), a genome-scale metabolic model of an organism that the file does not name: 256 reactions and 83 genes (part 2 of 2).

- 0.00010808 prot_P28649 [cytosol] + pmet_MA-R07941 [endoplasmic reticulum] -> estradiol-17beta [endoplasmic reticulum] + formate [endoplasmic reticulum] + 2 H2O [endoplasmic reticulum] + NADP+ [endoplasmic reticulum]. (No1), encoded by Cyp19a1.
- 0.00010808 prot_P00184 [cytosol] + pmet_MA-R07941 [endoplasmic reticulum] -> estradiol-17beta [endoplasmic reticulum] + formate [endoplasmic reticulum] + 2 H2O [endoplasmic reticulum] + NADP+ [endoplasmic reticulum]. (No2), encoded by Cyp1a1.
- 0.00010808 prot_P00186 [cytosol] + pmet_MA-R07941 [endoplasmic reticulum] -> estradiol-17beta [endoplasmic reticulum] + formate [endoplasmic reticulum] + 2 H2O [endoplasmic reticulum] + NADP+ [endoplasmic reticulum]. (No3), encoded by Cyp1a2.
- 0.00010808 prot_Q64429 [cytosol] + pmet_MA-R07941 [endoplasmic reticulum] -> estradiol-17beta [endoplasmic reticulum] + formate [endoplasmic reticulum] + 2 H2O [endoplasmic reticulum] + NADP+ [endoplasmic reticulum]. (No4), encoded by Cyp1b1.
- 0.00010808 prot_P15392 [cytosol] + pmet_MA-R07941 [endoplasmic reticulum] -> estradiol-17beta [endoplasmic reticulum] + formate [endoplasmic reticulum] + 2 H2O [endoplasmic reticulum] + NADP+ [endoplasmic reticulum]. (No5), encoded by Cyp2a4.
- 0.00010808 prot_O55071 [cytosol] + pmet_MA-R07941 [endoplasmic reticulum] -> estradiol-17beta [endoplasmic reticulum] + formate [endoplasmic reticulum] + 2 H2O [endoplasmic reticulum] + NADP+ [endoplasmic reticulum]. (No6), encoded by Cyp2b19.
- 0.00010808 prot_P12790 [cytosol] + pmet_MA-R07941 [endoplasmic reticulum] -> estradiol-17beta [endoplasmic reticulum] + formate [endoplasmic reticulum] + 2 H2O [endoplasmic reticulum] + NADP+ [endoplasmic reticulum]. (No7), encoded by Cyp2b9.
- 0.00010808 prot_Q64458 [cytosol] + pmet_MA-R07941 [endoplasmic reticulum] -> estradiol-17beta [endoplasmic reticulum] + formate [endoplasmic reticulum] + 2 H2O [endoplasmic reticulum] + NADP+ [endoplasmic reticulum]. (No8), encoded by Cyp2c29.
- 0.00010808 prot_P56655 [cytosol] + pmet_MA-R07941 [endoplasmic reticulum] -> estradiol-17beta [endoplasmic reticulum] + formate [endoplasmic reticulum] + 2 H2O [endoplasmic reticulum] + NADP+ [endoplasmic reticulum]. (No9), encoded by Cyp2c38.
- 0.00010808 prot_P56656 [cytosol] + pmet_MA-R07941 [endoplasmic reticulum] -> estradiol-17beta [endoplasmic reticulum] + formate [endoplasmic reticulum] + 2 H2O [endoplasmic reticulum] + NADP+ [endoplasmic reticulum]. (No10), encoded by Cyp2c39.
- 0.00010808 prot_Q9D816 [cytosol] + pmet_MA-R07941 [endoplasmic reticulum] -> estradiol-17beta [endoplasmic reticulum] + formate [endoplasmic reticulum] + 2 H2O [endoplasmic reticulum] + NADP+ [endoplasmic reticulum]. (No11), encoded by Cyp2c55.
- 1.177e-05 prot_Q05421 [cytosol] + pmet_MA-R07941 [endoplasmic reticulum] -> estradiol-17beta [endoplasmic reticulum] + formate [endoplasmic reticulum] + 2 H2O [endoplasmic reticulum] + NADP+ [endoplasmic reticulum]. (No12), no gene assigned.
- 0.00010808 prot_P33267 [cytosol] + pmet_MA-R07941 [endoplasmic reticulum] -> estradiol-17beta [endoplasmic reticulum] + formate [endoplasmic reticulum] + 2 H2O [endoplasmic reticulum] + NADP+ [endoplasmic reticulum]. (No13), no gene assigned.
- 0.00010808 prot_O54750 [cytosol] + pmet_MA-R07941 [endoplasmic reticulum] -> estradiol-17beta [endoplasmic reticulum] + formate [endoplasmic reticulum] + 2 H2O [endoplasmic reticulum] + NADP+ [endoplasmic reticulum]. (No14), encoded by Cyp2e1.
- 4.6764e-06 prot_Q9DBX6 [cytosol] + pmet_MA-R07941 [endoplasmic reticulum] -> estradiol-17beta [endoplasmic reticulum] + formate [endoplasmic reticulum] + 2 H2O [endoplasmic reticulum] + NADP+ [endoplasmic reticulum]. (No15), encoded by Cyp2f2.
- 0.00010808 prot_Q9CX98 [cytosol] + pmet_MA-R07941 [endoplasmic reticulum] -> estradiol-17beta [endoplasmic reticulum] + formate [endoplasmic reticulum] + 2 H2O [endoplasmic reticulum] + NADP+ [endoplasmic reticulum]. (No16), encoded by Cyp2j6.
- 0.00010808 prot_Q64464 [cytosol] + pmet_MA-R07941 [endoplasmic reticulum] -> estradiol-17beta [endoplasmic reticulum] + formate [endoplasmic reticulum] + 2 H2O [endoplasmic reticulum] + NADP+ [endoplasmic reticulum]. (No17), no gene assigned.
- 0.00010808 prot_O09158 [cytosol] + pmet_MA-R07941 [endoplasmic reticulum] -> estradiol-17beta [endoplasmic reticulum] + formate [endoplasmic reticulum] + 2 H2O [endoplasmic reticulum] + NADP+ [endoplasmic reticulum]. (No18), encoded by Cyp2s1.
- 0.00010808 prot_Q64462 [cytosol] + pmet_MA-R07941 [endoplasmic reticulum] -> estradiol-17beta [endoplasmic reticulum] + formate [endoplasmic reticulum] + 2 H2O [endoplasmic reticulum] + NADP+ [endoplasmic reticulum]. (No19), encoded by Cyp2u1.
- 0.00010808 prot_Q9EP75 [cytosol] + pmet_MA-R07941 [endoplasmic reticulum] -> estradiol-17beta [endoplasmic reticulum] + formate [endoplasmic reticulum] + 2 H2O [endoplasmic reticulum] + NADP+ [endoplasmic reticulum]. (No20), encoded by Cyp3a13.
- 0.00010808 prot_Q6A152 [cytosol] + pmet_MA-R07941 [endoplasmic reticulum] -> estradiol-17beta [endoplasmic reticulum] + formate [endoplasmic reticulum] + 2 H2O [endoplasmic reticulum] + NADP+ [endoplasmic reticulum]. (No21), encoded by Cyp3a25.
- H+ + NADPH + O2 + testosterone -> pmet_MA-R07957 in the endoplasmic reticulum. (arm), encoded by Cyp19a1 or Cyp1a1 or Cyp1a2 or Cyp1b1 or Cyp2a4 or Cyp2b13 or Cyp2b19 or Cyp2b9 or Cyp2c29 or Cyp2c38 or Cyp2c39 or Cyp2c55 or Cyp2c65 or Cyp2c66 or Cyp2d22 or Cyp2e1 or Cyp2f2 or Cyp2j6 or Cyp2j9 or Cyp2s1 or Cyp2u1 or Cyp3a13 or Cyp3a25 or Cyp3a57 or Cyp3a59 or Cyp4b1 or Cyp4f14 or Cyp4x1.
- 0.00010808 prot_P28649 [cytosol] + pmet_MA-R07957 [endoplasmic reticulum] -> 19-hydroxytestosterone [endoplasmic reticulum] + H2O [endoplasmic reticulum] + NADP+ [endoplasmic reticulum]. (No1), encoded by Cyp19a1.
- 0.00010808 prot_P00184 [cytosol] + pmet_MA-R07957 [endoplasmic reticulum] -> 19-hydroxytestosterone [endoplasmic reticulum] + H2O [endoplasmic reticulum] + NADP+ [endoplasmic reticulum]. (No2), encoded by Cyp1a1.
- 0.00010808 prot_P00186 [cytosol] + pmet_MA-R07957 [endoplasmic reticulum] -> 19-hydroxytestosterone [endoplasmic reticulum] + H2O [endoplasmic reticulum] + NADP+ [endoplasmic reticulum]. (No3), encoded by Cyp1a2.
- 0.00010808 prot_Q64429 [cytosol] + pmet_MA-R07957 [endoplasmic reticulum] -> 19-hydroxytestosterone [endoplasmic reticulum] + H2O [endoplasmic reticulum] + NADP+ [endoplasmic reticulum]. (No4), encoded by Cyp1b1.
- 0.00010808 prot_P15392 [cytosol] + pmet_MA-R07957 [endoplasmic reticulum] -> 19-hydroxytestosterone [endoplasmic reticulum] + H2O [endoplasmic reticulum] + NADP+ [endoplasmic reticulum]. (No5), encoded by Cyp2a4.
- 0.00010808 prot_O55071 [cytosol] + pmet_MA-R07957 [endoplasmic reticulum] -> 19-hydroxytestosterone [endoplasmic reticulum] + H2O [endoplasmic reticulum] + NADP+ [endoplasmic reticulum]. (No6), encoded by Cyp2b19.
- 0.00010808 prot_P12790 [cytosol] + pmet_MA-R07957 [endoplasmic reticulum] -> 19-hydroxytestosterone [endoplasmic reticulum] + H2O [endoplasmic reticulum] + NADP+ [endoplasmic reticulum]. (No7), encoded by Cyp2b9.
- 0.00010808 prot_Q64458 [cytosol] + pmet_MA-R07957 [endoplasmic reticulum] -> 19-hydroxytestosterone [endoplasmic reticulum] + H2O [endoplasmic reticulum] + NADP+ [endoplasmic reticulum]. (No8), encoded by Cyp2c29.
- 0.00010808 prot_P56655 [cytosol] + pmet_MA-R07957 [endoplasmic reticulum] -> 19-hydroxytestosterone [endoplasmic reticulum] + H2O [endoplasmic reticulum] + NADP+ [endoplasmic reticulum]. (No9), encoded by Cyp2c38.
- 0.00010808 prot_P56656 [cytosol] + pmet_MA-R07957 [endoplasmic reticulum] -> 19-hydroxytestosterone [endoplasmic reticulum] + H2O [endoplasmic reticulum] + NADP+ [endoplasmic reticulum]. (No10), encoded by Cyp2c39.
- 0.00010808 prot_Q9D816 [cytosol] + pmet_MA-R07957 [endoplasmic reticulum] -> 19-hydroxytestosterone [endoplasmic reticulum] + H2O [endoplasmic reticulum] + NADP+ [endoplasmic reticulum]. (No11), encoded by Cyp2c55.
- 1.177e-05 prot_Q05421 [cytosol] + pmet_MA-R07957 [endoplasmic reticulum] -> 19-hydroxytestosterone [endoplasmic reticulum] + H2O [endoplasmic reticulum] + NADP+ [endoplasmic reticulum]. (No12), no gene assigned.
- 0.00010808 prot_P33267 [cytosol] + pmet_MA-R07957 [endoplasmic reticulum] -> 19-hydroxytestosterone [endoplasmic reticulum] + H2O [endoplasmic reticulum] + NADP+ [endoplasmic reticulum]. (No13), no gene assigned.
- 0.00010808 prot_O54750 [cytosol] + pmet_MA-R07957 [endoplasmic reticulum] -> 19-hydroxytestosterone [endoplasmic reticulum] + H2O [endoplasmic reticulum] + NADP+ [endoplasmic reticulum]. (No14), no gene assigned.
- 4.6764e-06 prot_Q9DBX6 [cytosol] + pmet_MA-R07957 [endoplasmic reticulum] -> 19-hydroxytestosterone [endoplasmic reticulum] + H2O [endoplasmic reticulum] + NADP+ [endoplasmic reticulum]. (No15), encoded by Cyp2e1.
- 0.00010808 prot_Q9CX98 [cytosol] + pmet_MA-R07957 [endoplasmic reticulum] -> 19-hydroxytestosterone [endoplasmic reticulum] + H2O [endoplasmic reticulum] + NADP+ [endoplasmic reticulum]. (No16), encoded by Cyp2f2.
- 0.00010808 prot_Q64464 [cytosol] + pmet_MA-R07957 [endoplasmic reticulum] -> 19-hydroxytestosterone [endoplasmic reticulum] + H2O [endoplasmic reticulum] + NADP+ [endoplasmic reticulum]. (No17), encoded by Cyp2j6.
- 0.00010808 prot_O09158 [cytosol] + pmet_MA-R07957 [endoplasmic reticulum] -> 19-hydroxytestosterone [endoplasmic reticulum] + H2O [endoplasmic reticulum] + NADP+ [endoplasmic reticulum]. (No18), no gene assigned.
- 0.00010808 prot_Q64462 [cytosol] + pmet_MA-R07957 [endoplasmic reticulum] -> 19-hydroxytestosterone [endoplasmic reticulum] + H2O [endoplasmic reticulum] + NADP+ [endoplasmic reticulum]. (No19), encoded by Cyp2s1.
- 0.00010808 prot_Q9EP75 [cytosol] + pmet_MA-R07957 [endoplasmic reticulum] -> 19-hydroxytestosterone [endoplasmic reticulum] + H2O [endoplasmic reticulum] + NADP+ [endoplasmic reticulum]. (No20), encoded by Cyp2u1.
- 0.00010808 prot_Q6A152 [cytosol] + pmet_MA-R07957 [endoplasmic reticulum] -> 19-hydroxytestosterone [endoplasmic reticulum] + H2O [endoplasmic reticulum] + NADP+ [endoplasmic reticulum]. (No21), encoded by Cyp3a13.
- H+ [endoplasmic reticulum] + NADPH [endoplasmic reticulum] + O2 [endoplasmic reticulum] + testosterone [endoplasmic reticulum] + 0.00010808 prot_Q64464 [cytosol] -> 6beta-hydroxytestosterone [endoplasmic reticulum] + H2O [endoplasmic reticulum] + NADP+ [endoplasmic reticulum]. (No1), encoded by Cyp3a13.
- testosterone + UDP-glucuronate -> pmet_MA-R07959 in the endoplasmic reticulum. (arm), encoded by Ugt1a1 or Ugt1a7c or Ugt1a9 or Ugt2b1.
- 0.0034722 prot_Q63886 [cytosol] + pmet_MA-R07959 [endoplasmic reticulum] -> testosterone glucuronide [endoplasmic reticulum] + UDP [endoplasmic reticulum]. (No1), encoded by Ugt1a1.
- 0.0034722 prot_Q6ZQM8 [cytosol] + pmet_MA-R07959 [endoplasmic reticulum] -> testosterone glucuronide [endoplasmic reticulum] + UDP [endoplasmic reticulum]. (No2), encoded by Ugt1a7c.
- 0.0034722 prot_Q62452 [cytosol] + pmet_MA-R07959 [endoplasmic reticulum] -> testosterone glucuronide [endoplasmic reticulum] + UDP [endoplasmic reticulum]. (No3), encoded by Ugt1a9.
- pmet_MA-R07955 [endoplasmic reticulum] + 0.0004067 prot_P51658 [cytosol] -> NAD+ [endoplasmic reticulum] + testosterone [endoplasmic reticulum]. (No2), encoded by Hsd17b2.
- pmet_MA-R07955 [endoplasmic reticulum] + 0.0004067 prot_Q9R092 [cytosol] -> NAD+ [endoplasmic reticulum] + testosterone [endoplasmic reticulum]. (No3), encoded by Hsd17b6.
- 5.6805e-08 prot_O35469 [cytosol] + pmet_MA-R07954 [endoplasmic reticulum] -> 4-androstene-3,17-dione [endoplasmic reticulum] + H+ [endoplasmic reticulum] + NADH [endoplasmic reticulum]. (No2), encoded by Hsd3b6.
- 17alpha-hydroxypregnenolone + NAD+ -> pmet_MA-R07939 in the endoplasmic reticulum. (arm), encoded by Hsd3b1 or Hsd3b6.
- 0.0023148 prot_P24815 [cytosol] + pmet_MA-R07939 [endoplasmic reticulum] -> 17alpha-hydroxyprogesterone [endoplasmic reticulum] + H+ [endoplasmic reticulum] + NADH [endoplasmic reticulum]. (No1), encoded by Hsd3b1.
- 17alpha-hydroxyprogesterone [endoplasmic reticulum] + H+ [endoplasmic reticulum] + NADPH [endoplasmic reticulum] + O2 [endoplasmic reticulum] + 6.9444e-05 prot_P03940 [cytosol] -> 11-deoxycortisol [endoplasmic reticulum] + H2O [endoplasmic reticulum] + NADP+ [endoplasmic reticulum]. (No1), encoded by Cyp21a1.
- 17alpha-hydroxyprogesterone [endoplasmic reticulum] + H+ [endoplasmic reticulum] + NADPH [endoplasmic reticulum] + 0.5 O2 [endoplasmic reticulum] + 2.1701e-06 prot_P27786 [cytosol] -> 4-androstene-3,17-dione [endoplasmic reticulum] + acetaldehyde [endoplasmic reticulum] + H2O [endoplasmic reticulum] + NADP+ [endoplasmic reticulum]. (No1), encoded by Cyp17a1.
- 0.0023148 prot_O35469 [cytosol] + pmet_MA-R07939 [endoplasmic reticulum] -> 17alpha-hydroxyprogesterone [endoplasmic reticulum] + H+ [endoplasmic reticulum] + NADH [endoplasmic reticulum]. (No2), encoded by Hsd3b6.
- H2O [endoplasmic reticulum] + pregnenolone sulfate [endoplasmic reticulum] + 4.2867e-05 prot_P50427 [cytosol] -> H+ [endoplasmic reticulum] + pregnenolone [endoplasmic reticulum] + sulfate [endoplasmic reticulum]. (No1), encoded by Sts.
- NAD+ + pregnenolone -> pmet_MA-R07931 in the endoplasmic reticulum. (arm), encoded by Hsd3b1 or Hsd3b6.
- 0.0023148 prot_P24815 [cytosol] + pmet_MA-R07931 [endoplasmic reticulum] -> H+ [endoplasmic reticulum] + NADH [endoplasmic reticulum] + progesterone [endoplasmic reticulum]. (No1), encoded by Hsd3b1.
- H+ [endoplasmic reticulum] + NADPH [endoplasmic reticulum] + O2 [endoplasmic reticulum] + progesterone [endoplasmic reticulum] + 9.9206e-05 prot_P03940 [cytosol] -> 11-deoxycorticosterone [endoplasmic reticulum] + H2O [endoplasmic reticulum] + NADP+ [endoplasmic reticulum]. (No1), encoded by Cyp21a1.
- H+ [endoplasmic reticulum] + NADPH [endoplasmic reticulum] + O2 [endoplasmic reticulum] + progesterone [endoplasmic reticulum] + 0.00017921 prot_P27786 [cytosol] -> 17alpha-hydroxyprogesterone [endoplasmic reticulum] + H2O [endoplasmic reticulum] + NADP+ [endoplasmic reticulum]. (No1), encoded by Cyp17a1.
- 0.0023148 prot_O35469 [cytosol] + pmet_MA-R07931 [endoplasmic reticulum] -> H+ [endoplasmic reticulum] + NADH [endoplasmic reticulum] + progesterone [endoplasmic reticulum]. (No2), encoded by Hsd3b6.
- cholesterol-sulfate [endoplasmic reticulum] + H2O [endoplasmic reticulum] + 4.2867e-05 prot_P50427 [cytosol] -> cholesterol [endoplasmic reticulum] + H+ [endoplasmic reticulum] + sulfate [endoplasmic reticulum]. (No1), encoded by Sts.
- dehydroepiandrosterone sulfate [endoplasmic reticulum] + H2O [endoplasmic reticulum] + 4.2867e-05 prot_P50427 [cytosol] -> dehydroepiandrosterone [endoplasmic reticulum] + H+ [endoplasmic reticulum] + sulfate [endoplasmic reticulum]. (No1), encoded by Sts.
- androsterone [endoplasmic reticulum] + H+ [endoplasmic reticulum] + NADPH [endoplasmic reticulum] + 1.5 O2 [endoplasmic reticulum] + 0.0001634 prot_O88736 [cytosol] -> 16alpha-hydroxydehydroepiandrosterone [endoplasmic reticulum] + 2 H2O [endoplasmic reticulum] + NADP+ [endoplasmic reticulum]. (No1), encoded by Hsd17b7.
- 16alpha-hydroxydehydroepiandrosterone + H+ + NADH -> pmet_MA-R07971 in the endoplasmic reticulum. (arm), encoded by Hsd3b1 or Hsd3b6.
- 0.00016835 prot_P24815 [cytosol] + pmet_MA-R07971 [endoplasmic reticulum] -> 5alpha-androstane-3,17-dione [endoplasmic reticulum] + H2O [endoplasmic reticulum] + NAD+ [endoplasmic reticulum]. (No1), encoded by Hsd3b1.
- 0.00016835 prot_O35469 [cytosol] + pmet_MA-R07971 [endoplasmic reticulum] -> 5alpha-androstane-3,17-dione [endoplasmic reticulum] + H2O [endoplasmic reticulum] + NAD+ [endoplasmic reticulum]. (No2), encoded by Hsd3b6.
- 16alpha-hydroxydehydroepiandrosterone + H+ + NADPH -> pmet_MA-R07972 in the endoplasmic reticulum. (arm), encoded by Hsd3b1 or Hsd3b6.
- 0.00038052 prot_P24815 [cytosol] + pmet_MA-R07972 [endoplasmic reticulum] -> 5alpha-androstane-3,17-dione [endoplasmic reticulum] + H2O [endoplasmic reticulum] + NADP+ [endoplasmic reticulum]. (No1), encoded by Hsd3b1.
- 5.6805e-08 prot_O35469 [cytosol] + pmet_MA-R07972 [endoplasmic reticulum] -> 5alpha-androstane-3,17-dione [endoplasmic reticulum] + H2O [endoplasmic reticulum] + NADP+ [endoplasmic reticulum]. (No2), encoded by Hsd3b6.
- 5-alpha-dihydrotestosterone + PAPS + 0.00013889 prot_P52843 -> 5alpha-dihydrotestosterone-sulfate + H+ + PAP in the cytosol. (No1), encoded by Sult2a1.
- PAPS + testosterone + 0.00059481 prot_P52843 -> H+ + PAP + testosterone sulfate in the cytosol. (No1), encoded by Sult2a1.
- NADPH [mitochondria] + O2 [mitochondria] + 17alpha-hydroxyprogesterone [mitochondria] + 2.1701e-06 prot_P27786 [cytosol] -> acetate [mitochondria] + H2O [mitochondria] + NADP+ [mitochondria] + 4-androstene-3,17-dione [mitochondria]. RE1096M (No1), encoded by Cyp17a1.
- NADPH [mitochondria] + O2 [mitochondria] + 17alpha-hydroxypregnenolone [mitochondria] + 2.1701e-06 prot_P27786 [cytosol] -> acetate [mitochondria] + H2O [mitochondria] + NADP+ [mitochondria] + dehydroepiandrosterone [mitochondria]. RE1134M (No1), encoded by Cyp17a1.
- NADP+ + 5alpha-Pregnan-20alpha-ol-3-one + 1.8519e-05 prot_P70694 -> 5alpha-pregnane-3,20-dione + H+ + NADPH in the cytosol. (No1), encoded by Akr1c6.
- NADP+ + 17alpha,20alpha-Dihydroxypregn-4-en-3-one + 1.8519e-05 prot_P70694 -> 17alpha-hydroxyprogesterone + H+ + NADPH in the cytosol. (No1), encoded by Akr1c6.
- bilirubin + 2 UDP-glucuronate -> pmet_MA-R04766 in the endoplasmic reticulum. (arm), encoded by Ugt1a1 or Ugt1a2 or Ugt1a5 or Ugt1a6b or Ugt1a7c or Ugt1a9 or Ugt2a1 or Ugt2a3 or Ugt2b1 or Ugt3a1 or Ugt3a2.
- 0.0034722 prot_Q63886 [cytosol] + pmet_MA-R04766 [endoplasmic reticulum] -> bilirubin-bisglucuronoside [endoplasmic reticulum] + 2 UDP [endoplasmic reticulum]. (No1), encoded by Ugt1a1.
- 0.0034722 prot_P70691 [cytosol] + pmet_MA-R04766 [endoplasmic reticulum] -> bilirubin-bisglucuronoside [endoplasmic reticulum] + 2 UDP [endoplasmic reticulum]. (No2), encoded by Ugt1a2.
- 0.0034722 prot_Q6ZQM8 [cytosol] + pmet_MA-R04766 [endoplasmic reticulum] -> bilirubin-bisglucuronoside [endoplasmic reticulum] + 2 UDP [endoplasmic reticulum]. (No3), no gene assigned.
- 0.0034722 prot_Q62452 [cytosol] + pmet_MA-R04766 [endoplasmic reticulum] -> bilirubin-bisglucuronoside [endoplasmic reticulum] + 2 UDP [endoplasmic reticulum]. (No4), encoded by Ugt1a7c.
- 0.0034722 prot_Q80X89 [cytosol] + pmet_MA-R04766 [endoplasmic reticulum] -> bilirubin-bisglucuronoside [endoplasmic reticulum] + 2 UDP [endoplasmic reticulum]. (No5), encoded by Ugt1a9.
- 0.0034722 prot_Q8BWQ1 [cytosol] + pmet_MA-R04766 [endoplasmic reticulum] -> bilirubin-bisglucuronoside [endoplasmic reticulum] + 2 UDP [endoplasmic reticulum]. (No6), encoded by Ugt2a1.
- 0.0034722 prot_Q3UP75 [cytosol] + pmet_MA-R04766 [endoplasmic reticulum] -> bilirubin-bisglucuronoside [endoplasmic reticulum] + 2 UDP [endoplasmic reticulum]. (No7), encoded by Ugt2a3.
- 0.0034722 prot_Q8JZZ0 [cytosol] + pmet_MA-R04766 [endoplasmic reticulum] -> bilirubin-bisglucuronoside [endoplasmic reticulum] + 2 UDP [endoplasmic reticulum]. (No8), no gene assigned.
- cortisone [endoplasmic reticulum] + H+ [endoplasmic reticulum] + NADPH [endoplasmic reticulum] + 0.00069444 prot_P50172 [cytosol] -> cortisol [endoplasmic reticulum] + NADP+ [endoplasmic reticulum]. (No1), encoded by Hsd11b1.
- cortisol [endoplasmic reticulum] + H+ [endoplasmic reticulum] + NADPH [endoplasmic reticulum] + 2.1701e-06 prot_P27786 [cytosol] -> 11beta-hydroxyandrost-4-ene-3,17-dione [endoplasmic reticulum] + acetaldehyde [endoplasmic reticulum] + H2O [endoplasmic reticulum] + NADP+ [endoplasmic reticulum]. RE2768R (No1), encoded by Cyp17a1.
- cortisol [endoplasmic reticulum] + NADP+ [endoplasmic reticulum] + 0.001462 prot_P50172 [cytosol] -> cortisone [endoplasmic reticulum] + H+ [endoplasmic reticulum] + NADPH [endoplasmic reticulum]. (reversible) (No1), encoded by Hsd11b1.
- cortisone [endoplasmic reticulum] + H+ [endoplasmic reticulum] + NADH [endoplasmic reticulum] + 6.7751e-06 prot_P51661 [cytosol] -> cortisol [endoplasmic reticulum] + NAD+ [endoplasmic reticulum]. (No1), encoded by Hsd11b2.
- cortisol [endoplasmic reticulum] + NAD+ [endoplasmic reticulum] + 5.0505e-06 prot_P51661 [cytosol] -> cortisone [endoplasmic reticulum] + H+ [endoplasmic reticulum] + NADH [endoplasmic reticulum]. (reversible) (No1), encoded by Hsd11b2.
- androsterone + UDP-glucuronate -> pmet_MA-R07965 in the endoplasmic reticulum. (arm), encoded by Ugt1a1 or Ugt1a7c or Ugt1a9 or Ugt2b1.
- 0.0034722 prot_Q63886 [cytosol] + pmet_MA-R07965 [endoplasmic reticulum] -> androsterone-glucuronide [endoplasmic reticulum] + UDP [endoplasmic reticulum]. (No1), encoded by Ugt1a1.
- 0.0034722 prot_Q6ZQM8 [cytosol] + pmet_MA-R07965 [endoplasmic reticulum] -> androsterone-glucuronide [endoplasmic reticulum] + UDP [endoplasmic reticulum]. (No2), encoded by Ugt1a7c.
- 0.0034722 prot_Q62452 [cytosol] + pmet_MA-R07965 [endoplasmic reticulum] -> androsterone-glucuronide [endoplasmic reticulum] + UDP [endoplasmic reticulum]. (No3), encoded by Ugt1a9.
- etiocholanolone + UDP-glucuronate -> pmet_MA-R07980 in the endoplasmic reticulum. (arm), encoded by Ugt1a1 or Ugt1a7c or Ugt1a9.
- 0.0034722 prot_Q63886 [cytosol] + pmet_MA-R07980 [endoplasmic reticulum] -> etiocholan-3alpha-ol-17-one 3-glucuronide [endoplasmic reticulum] + UDP [endoplasmic reticulum]. (No1), encoded by Ugt1a1.
- 0.0034722 prot_Q6ZQM8 [cytosol] + pmet_MA-R07980 [endoplasmic reticulum] -> etiocholan-3alpha-ol-17-one 3-glucuronide [endoplasmic reticulum] + UDP [endoplasmic reticulum]. (No2), encoded by Ugt1a7c.
- 0.0034722 prot_Q62452 [cytosol] + pmet_MA-R07980 [endoplasmic reticulum] -> etiocholan-3alpha-ol-17-one 3-glucuronide [endoplasmic reticulum] + UDP [endoplasmic reticulum]. (No3), encoded by Ugt1a9.
- 5-alpha-dihydrotestosterone + UDP-glucuronate -> pmet_MA-R07987 in the endoplasmic reticulum. (arm), encoded by Ugt1a1 or Ugt1a7c or Ugt1a9 or Ugt2b1.
- 0.0034722 prot_Q63886 [cytosol] + pmet_MA-R07987 [endoplasmic reticulum] -> 5alpha-dihydrotestosterone-glucuronide [endoplasmic reticulum] + UDP [endoplasmic reticulum]. (No1), encoded by Ugt1a1.
- 0.0034722 prot_Q6ZQM8 [cytosol] + pmet_MA-R07987 [endoplasmic reticulum] -> 5alpha-dihydrotestosterone-glucuronide [endoplasmic reticulum] + UDP [endoplasmic reticulum]. (No2), encoded by Ugt1a7c.
- 0.0034722 prot_Q62452 [cytosol] + pmet_MA-R07987 [endoplasmic reticulum] -> 5alpha-dihydrotestosterone-glucuronide [endoplasmic reticulum] + UDP [endoplasmic reticulum]. (No3), encoded by Ugt1a9.
- bilirubin [endoplasmic reticulum] + UDP-glucuronate [endoplasmic reticulum] + 0.0034722 prot_Q62452 [cytosol] -> bilirubin-monoglucuronoside [endoplasmic reticulum] + UDP [endoplasmic reticulum]. UDP-Glucuronosyltransferase 1-10 Precursor, Microsomal (No1), encoded by Ugt1a9.
- bilirubin-monoglucuronoside [endoplasmic reticulum] + UDP [endoplasmic reticulum] + 0.0034722 prot_Q62452 [cytosol] -> bilirubin [endoplasmic reticulum] + UDP-glucuronate [endoplasmic reticulum]. UDP-Glucuronosyltransferase 1-10 Precursor, Microsomal (reversible) (No1), encoded by Ugt1a9.
- H2O [Golgi apparatus] + 17alpha-hydroxypregnenolone sulfate [Golgi apparatus] + 4.2867e-05 prot_P50427 [cytosol] -> H+ [Golgi apparatus] + sulfate [Golgi apparatus] + 17alpha-hydroxypregnenolone [Golgi apparatus]. Steryl-Sulfatase (No1), encoded by Sts.
- H+ [Golgi apparatus] + sulfate [Golgi apparatus] + 17alpha-hydroxypregnenolone [Golgi apparatus] + 4.2867e-05 prot_P50427 [cytosol] -> H2O [Golgi apparatus] + 17alpha-hydroxypregnenolone sulfate [Golgi apparatus]. Steryl-Sulfatase (reversible) (No1), encoded by Sts.
- cholesterol [Golgi apparatus] + H+ [Golgi apparatus] + sulfate [Golgi apparatus] + 4.2867e-05 prot_P50427 [cytosol] -> H2O [Golgi apparatus] + cholesterol-sulfate [Golgi apparatus]. Steryl-Sulfatase (reversible) (No1), encoded by Sts.
- H2O [Golgi apparatus] + cholesterol-sulfate [Golgi apparatus] + 4.2867e-05 prot_P50427 [cytosol] -> cholesterol [Golgi apparatus] + H+ [Golgi apparatus] + sulfate [Golgi apparatus]. Steryl-Sulfatase (No1), encoded by Sts.
- H+ [Golgi apparatus] + sulfate [Golgi apparatus] + pregnenolone [Golgi apparatus] + 4.2867e-05 prot_P50427 [cytosol] -> H2O [Golgi apparatus] + pregnenolone sulfate [Golgi apparatus]. Steryl-Sulfatase (reversible) (No1), encoded by Sts.
- H2O [Golgi apparatus] + pregnenolone sulfate [Golgi apparatus] + 4.2867e-05 prot_P50427 [cytosol] -> H+ [Golgi apparatus] + sulfate [Golgi apparatus] + pregnenolone [Golgi apparatus]. Steryl-Sulfatase (No1), encoded by Sts.
- H2O [lysosome] + 17alpha-hydroxypregnenolone sulfate [lysosome] + 4.2867e-05 prot_P50427 [cytosol] -> H+ [lysosome] + sulfate [lysosome] + 17alpha-hydroxypregnenolone [lysosome]. Steryl-Sulfatase (No1), encoded by Sts.
- H+ [lysosome] + sulfate [lysosome] + 17alpha-hydroxypregnenolone [lysosome] + 4.2867e-05 prot_P50427 [cytosol] -> H2O [lysosome] + 17alpha-hydroxypregnenolone sulfate [lysosome]. Steryl-Sulfatase (reversible) (No1), encoded by Sts.
- cholesterol [lysosome] + H+ [lysosome] + sulfate [lysosome] + 4.2867e-05 prot_P50427 [cytosol] -> H2O [lysosome] + cholesterol-sulfate [lysosome]. Steryl-Sulfatase (reversible) (No1), encoded by Sts.
- H2O [lysosome] + cholesterol-sulfate [lysosome] + 4.2867e-05 prot_P50427 [cytosol] -> cholesterol [lysosome] + H+ [lysosome] + sulfate [lysosome]. Steryl-Sulfatase (No1), encoded by Sts.
- H+ [lysosome] + sulfate [lysosome] + pregnenolone [lysosome] + 4.2867e-05 prot_P50427 [cytosol] -> H2O [lysosome] + pregnenolone sulfate [lysosome]. Steryl-Sulfatase (reversible) (No1), encoded by Sts.
- H2O [lysosome] + pregnenolone sulfate [lysosome] + 4.2867e-05 prot_P50427 [cytosol] -> H+ [lysosome] + sulfate [lysosome] + pregnenolone [lysosome]. Steryl-Sulfatase (No1), encoded by Sts.

Subsystem: Steroid metabolism